One subsystem of AGORA2 Lachnoclostridium nov ERR2230076, a genome-scale metabolic model of Lachnoclostridium nov ERR2230076, version 2.01: 13 reactions and 1 gene.
Reactions are grouped by the subsystem they have in other AGORA2 strains.

1. Chorismate pyruvate lyase, EC 4.1.3.40
   chorismate -> 4-hydroxybenzoate + Pyruvate  (cytoplasm)

2. Hydroxybenzoate octaprenyltransferase, EC 2.5.1.39
   4-hydroxybenzoate + all-trans-Octaprenyl diphosphate -> 3-Octaprenyl-4-hydroxybenzoate + Diphosphate  (cytoplasm)

3. Octaprenyl-hydroxybenzoate decarboxylase, EC 4.1.1.-
   3-Octaprenyl-4-hydroxybenzoate + H+ -> 2-Octaprenylphenol + CO2  (cytoplasm)
   Genes: ERR2230076.contigs.RAST.CDS.252

4. 2-Octaprenylphenol hydroxylase (anaerobic)
   2-Octaprenylphenol + 2 ATP + 3 H2O + NAD+ -> 2-Octaprenyl-6-hydroxyphenol + 2 ADP + 3 H+ + NADH + 2 phosphate  (cytoplasm)

5. 2-octaprenyl-6-hydroxyphenol methylase, EC 2.1.1.222, 2.1.1.64
   2-Octaprenyl-6-hydroxyphenol + S-Adenosyl-L-methionine -> 2-Octaprenyl-6-methoxyphenol + S-Adenosyl-L-homocysteine + H+  (cytoplasm)

6. 2-octaprenyl-6-methoxyphenol hydroxylase (anaerobic), EC 1.14.13.-
   2-Octaprenyl-6-methoxyphenol + 2 ATP + 3 H2O + NAD+ -> 2-Octaprenyl-6-methoxy-1,4-benzoquinol + 2 ADP + 3 H+ + NADH + 2 phosphate  (cytoplasm)

7. 2-Octaprenyl-6-methoxy-benzoquinol methylase, EC 2.1.1.201
   2-Octaprenyl-6-methoxy-1,4-benzoquinol + S-Adenosyl-L-methionine -> 2-Octaprenyl-3-methyl-6-methoxy- 1,4-benzoquinol + S-Adenosyl-L-homocysteine + H+  (cytoplasm)

8. 2-Octaprenyl-3-methyl-6-methoxy-1,4-benzoquinol hydroxylase (anaerobic), EC 1.14.13.-
   2-Octaprenyl-3-methyl-6-methoxy- 1,4-benzoquinol + 2 ATP + 3 H2O + NAD+ -> 2-Octaprenyl-3-methyl-5-hydroxy-6-methoxy-1,4-benzoquinol + 2 ADP + 3 H+ + NADH + 2 phosphate  (cytoplasm)

9. 3-Dimethylubiquinonol 3-methyltransferase, EC 2.1.1.64
   2-Octaprenyl-3-methyl-5-hydroxy-6-methoxy-1,4-benzoquinol + S-Adenosyl-L-methionine -> S-Adenosyl-L-homocysteine + H+ + Ubiquinol-8  (cytoplasm)

10. S-adenosylmethione:2-demthylmenaquinone methyltransferase (menaquinone 7), reversed, EC 2.1.1.163
   S-Adenosyl-L-homocysteine + H+ + Menaquinone 7 -> 2-Demethylmenaquinone 7 + S-Adenosyl-L-methionine  (cytoplasm)

11. 1,4-dihydroxy-2-naphthoate polyprenyltransferase, EC 2.5.1.74
   2-Demethylmenaquinone 7 + CO2 + NADH + Diphosphate -> 1,4-Dihydroxy-2-naphthoate + all-trans-Heptaprenyl diphosphate + NAD+  (cytoplasm)

12. 1,4-dihydroxy-2-naphthoate octaprenyltransferase, EC 2.5.1.74
   1,4-Dihydroxy-2-naphthoate + H+ + all-trans-Octaprenyl diphosphate -> 2-Demethylmenaquinol 8 + CO2 + Diphosphate  (cytoplasm)

13. S-adenosylmethione:2-demthylmenaquinone methyltransferase (menaquinone 8)
   2-Demethylmenaquinone 8 + S-Adenosyl-L-methionine -> S-Adenosyl-L-homocysteine + H+ + Menaquinone 8  (cytoplasm)

Subsystem: Ubiquinone and other terpenoid-quinone biosynthesis